A KEGG organism pathway
Organism: Helicobacter pylori UM032 (Prokaryotes > Bacteria > Campylobacterota > Helicobacter)
The steps and any description are KEGG's general ones. This genome's genes are matched to them by orthology.

Reactions:
* L-Alanine <=> D-Alanine (R00401, EC 5.1.1.1). Catalysed by alanine racemase: K747_13000.
* D-Alanine => D-Alanyl-D-alanine. ATP + 2 D-Alanine <=> ADP + Orthophosphate + D-Alanyl-D-alanine (R01150, EC 6.3.2.4). Catalysed by D-alanine-D-alanine ligase: K747_11530.
* D-Glutamate => UDP-N-acetylmuramoyl-L-alanyl-D-glutamate. ATP + UDP-N-acetylmuramoyl-L-alanine + D-Glutamate <=> ADP + Orthophosphate + UDP-N-acetylmuramoyl-L-alanyl-D-glutamate (R02783, EC 6.3.2.9). Catalysed by UDP-N-acetylmuramoylalanine--D-glutamate ligase: K747_06525.
* L-Glutamate <=> D-Glutamate (R00260, EC 5.1.1.3). Catalysed by glutamate racemase: K747_06820.
* D-Phenylalanine => Phenylpyruvate. D-Phenylalanine + H2O + Quinone <=> Phenylpyruvate + Ammonia + Hydroquinone (R01374, EC 1.4.5.1). Catalysed by D-amino-acid dehydrogenase: K747_06210.
* LL-2,6-Diaminoheptanedioate <=> meso-2,6-Diaminoheptanedioate (R02735, EC 5.1.1.7). Catalysed by diaminopimelate epimerase: K747_06900.
* meso-2,6-Diaminoheptanedioate => L-Lysine. meso-2,6-Diaminoheptanedioate <=> L-Lysine + CO2 (R00451, EC 4.1.1.20). Catalysed by diaminopimelate decarboxylase: K747_10130.

This pathway is D-Amino acid metabolism - Helicobacter pylori UM032.
KEGG pathway hpyr00470
Class: Metabolism > Metabolism of other amino acids
